AGORA2 Klebsiella pneumoniae subsp pneumoniae KPNIH18: Squalene and cholesterol synthesis
Organism: Klebsiella pneumoniae subsp pneumoniae KPNIH18
4 reactions and 9 genes.
Reactions are grouped by the subsystem they have in other AGORA2 strains.

reaction | equation | compartment | EC | gene rule | PMID
DPMVDc: Diphosphomevalonate Decarboxylase, Cytosol | (R)-5-Diphosphomevalonate + ATP -> ADP + CO2 + Isopentenyl diphosphate + phosphate | cytoplasm | - | WP_002884329.1 | -
IPDDI: Isopentenyl-Diphosphate D-Isomerase | Isopentenyl diphosphate <-> Dimethylallyl diphosphate | cytoplasm | 5.3.3.2 | KPNIH18_RS18005 or WP_002916298.1 | -
FDPDPL: (2E,6E)-farnesyl-diphosphate diphosphate-lyase(alpha-farnesene-forming) | Farnesyl diphosphate <-> alpha-Farnesene + Diphosphate | cytoplasm | - | WP_002913342.1 or KPNIH18_RS26705 | -
MEVK1c: Mevalonate Kinase (ATP) Cytosol | ATP + (R)-mevalonate -> (R)-5-phosphonatomevalonate(3-) + ADP + H+ | cytoplasm | - | KPNIH18_RS04670 or WP_004151801.1 or WP_002890286.1 or WP_004151053.1 | -